Pantothenate and CoA biosynthesis - Methanosarcina mazei Go1
KEGG pathway mma00770
Organism: Methanosarcina mazei Go1 (Prokaryotes > Archaea > Methanobacteriota > Methanosarcina)
Projected from a reference pathway through KEGG orthologs, so not all of it need apply to this organism.
Class: Metabolism > Metabolism of cofactors and vitamins

## Coenzyme A biosynthesis, archaea, 2-oxoisovalerate => 4-phosphopantoate => CoA (module M00914, partly present)
1) 3-Methyl-2-oxobutanoic acid => 2-Dehydropantoate. Reaction R01226. No gene is listed for this step.
2) 2-Dehydropantoate <=> (R)-Pantoate. Reaction R02472. No gene is listed for this step.
3) (R)-Pantoate => (R)-4-Phosphopantoate. ATP + (R)-Pantoate <=> ADP + (R)-4-Phosphopantoate (R09378, EC 2.7.1.169). Catalysed by pantoate kinase: MM_2282.
4) (R)-4-Phosphopantoate => D-4'-Phosphopantothenate. ATP + (R)-4-Phosphopantoate + beta-Alanine <=> AMP + Diphosphate + D-4'-Phosphopantothenate (R09379, EC 6.3.2.36). Catalysed by 4-phosphopantoate---beta-alanine ligase: MM_2281.
5) D-4'-Phosphopantothenate => (R)-4'-Phosphopantothenoyl-L-cysteine. CTP + D-4'-Phosphopantothenate + L-Cysteine <=> CMP + Diphosphate + (R)-4'-Phosphopantothenoyl-L-cysteine (R04231, EC 6.3.2.5). Catalysed by phosphopantothenoylcysteine decarboxylase / phosphopantothenate---cysteine ligase: MM_2283.
6) (R)-4'-Phosphopantothenoyl-L-cysteine => Pantetheine 4'-phosphate. (R)-4'-Phosphopantothenoyl-L-cysteine <=> Pantetheine 4'-phosphate + CO2 (R03269, EC 4.1.1.36). Catalysed by phosphopantothenoylcysteine decarboxylase / phosphopantothenate---cysteine ligase: MM_2283.
7) Pantetheine 4'-phosphate <=> Dephospho-CoA. ATP + Pantetheine 4'-phosphate <=> Diphosphate + Dephospho-CoA (R03035, EC 2.7.7.3). Catalysed by pantetheine-phosphate adenylyltransferase: MM_0458.
8) Dephospho-CoA => CoA. GTP + Dephospho-CoA <=> GDP + CoA (R12608, EC 2.7.1.237). Catalysed by GTP-dependent dephospho-CoA kinase: MM_0598.

## Further reactions
* L-Valine <=> 3-Methyl-2-oxobutanoic acid. L-Valine + 2-Oxoglutarate <=> 3-Methyl-2-oxobutanoic acid + L-Glutamate (R01214, EC 2.6.1.42). Catalysed by branched-chain amino acid aminotransferase: MM_1045.
* L-Aspartate => beta-Alanine. L-Aspartate <=> beta-Alanine + CO2 (R00489, EC 4.1.1.11). Catalysed by tyrosine decarboxylase / aspartate 1-decarboxylase: MM_1317.
* CoA + Apo-[acyl-carrier protein] => Acyl-carrier protein + Adenosine 3',5'-bisphosphate. CoA + Apo-[acyl-carrier protein] <=> Adenosine 3',5'-bisphosphate + Acyl-carrier protein (R01625, EC 2.7.8.-). Catalysed by 4'-phosphopantetheinyl transferase: MM_0616.
* Pyruvate => (S)-2-Acetolactate. (S)-2-Acetolactate + CO2 <=> 2 Pyruvate (R00226, EC 2.2.1.6). Catalysed by acetolactate synthase I/II/III large subunit: MM_2340, MM_2841, MM_0670; acetolactate synthase I/III small subunit: MM_0669.
* (S)-2-Acetolactate => (R)-2,3-Dihydroxy-3-methylbutanoate. (R)-2,3-Dihydroxy-3-methylbutanoate + NADP+ <=> (S)-2-Acetolactate + NADPH + H+ (R04439, EC 1.1.1.86). Catalysed by ketol-acid reductoisomerase: MM_0668.
* (R)-2,3-Dihydroxy-3-methylbutanoate => 3-Methyl-2-oxobutanoic acid. (R)-2,3-Dihydroxy-3-methylbutanoate <=> 3-Methyl-2-oxobutanoic acid + H2O (R04441, EC 4.2.1.9). Catalysed by dihydroxy-acid dehydratase: MM_0259.

## Modules complete in this genome
* Valine/isoleucine biosynthesis, pyruvate => valine / 2-oxobutanoate => isoleucine (M00019)
